Pseudomonas_citronellolis_P3B5_SEED_model (roschlec/phdproject): Amino sugar and nucleotide sugar metabolism
Organism: Pseudomonas citronellolis
8 reactions and 12 genes.
The model file names no subsystems; reactions are grouped by the subsystem or pathway that their identifiers have in BiGG, VMH, KEGG or MetaCyc, so a group may be only a fragment of its pathway.

1. CDPglucose 4,6-hydro-lyase (rxn01750_c0), EC 4.2.1.45
   CDP-glucose => H2O + CDP-4-dehydro-6-deoxy-D-glucose  (cytosol_0)
   Genes: fig|53408.12.peg.5830

2. N-Acetyl-D-glucosamine 6-phosphate 2-epimerase (rxn01506_c0), EC 5.1.3.9
   N-Acetyl-D-glucosamine 6-phosphate <=> N-Acetylmannosamine 6-phosphate  (cytosol_0)
   Genes: fig|53408.12.peg.1528

3. UDP-N-acetylmuramate:NADP+ oxidoreductase (rxn02285_c0), EC 1.1.1.158, 1.3.1.98
   NADP + UDP-MurNAc <=> NADPH + H+ + UDP-N-acetylglucosamine enolpyruvate  (cytosol_0)
   Genes: fig|53408.12.peg.1965

4. Phosphoenolpyruvate UDP N acetyl D glucosamine 1 carboxyvinyl transferase (rxn00461_c0), EC 2.5.1.7
   UDP-N-acetylglucosamine + Phosphoenolpyruvate <=> Phosphate + UDP-N-acetylglucosamine enolpyruvate  (cytosol_0)
   Genes: fig|53408.12.peg.1186

5. Acetyl-CoA:D-glucosamine-1-phosphate N-acetyltransferase (rxn03638_c0), EC 2.3.1.157
   Acetyl-CoA + D-Glucosamine1-phosphate => CoA + H+ + N-Acetyl-D-glucosamine1-phosphate  (cytosol_0)
   Genes: fig|53408.12.peg.6200 and fig|53408.12.peg.6200

6. UTP:N-acetyl-alpha-D-glucosamine-1-phosphate uridylyltransferase (rxn00293_c0), EC 2.7.7.23
   UTP + N-Acetyl-D-glucosamine1-phosphate <=> PPi + UDP-N-acetylglucosamine  (cytosol_0)
   Genes: fig|53408.12.peg.6200 and fig|53408.12.peg.6200

7. UDP-N-acetyl-D-glucosamine 4-epimerase (rxn00295_c0), EC 5.1.3.2, 5.1.3.7
   UDP-N-acetylglucosamine <=> UDP-N-acetyl-D-galactosamine  (cytosol_0)
   Genes: fig|53408.12.peg.1760 or fig|53408.12.peg.179 or fig|53408.12.peg.4766 or fig|53408.12.peg.4767 or fig|53408.12.peg.846 or fig|53408.12.peg.6186

8. D-Glucosamine 1-phosphate 1,6-phosphomutase (rxn01485_c0), EC 5.4.2.10
   D-Glucosamine1-phosphate <=> D-Glucosamine phosphate  (cytosol_0)
   Genes: fig|53408.12.peg.5400

Genes: fig|53408.12.peg.5830, fig|53408.12.peg.1760, fig|53408.12.peg.179, fig|53408.12.peg.4766, fig|53408.12.peg.4767, fig|53408.12.peg.846, fig|53408.12.peg.6186, fig|53408.12.peg.1528, fig|53408.12.peg.1965, fig|53408.12.peg.1186, fig|53408.12.peg.6200, fig|53408.12.peg.5400